One subsystem of 1950496.0 (lanl/friendlyNets), a genome-scale metabolic model of Bacteroidales bacterium UBA3672: 8 reactions and 9 genes.
The model file names no subsystems; reactions are grouped by the subsystem or pathway that their identifiers have in BiGG, VMH, KEGG or MetaCyc, so a group may be only a fragment of its pathway.

- L-Malate + NAD ⇌ NADH + Oxaloacetate + H+ in the cytosol. (S)-malate:NAD+ oxidoreductase (EC 1.1.1.299, 1.1.1.37), encoded by MDA3822586.1.
- H2O + Acetyl-CoA + Oxaloacetate → CoA + H+ + Citrate in the cytosol. acetyl-CoA:oxaloacetate C-acetyltransferase (thioester-hydrolysing) (EC 2.3.3.1, 2.3.3.16, 2.3.3.3), encoded by MDA3821017.1 or MDA3821109.1.
- Citrate ⇌ H2O + cis-Aconitate in the cytosol. citrate hydro-lyase (cis-aconitate-forming) (EC 4.2.1.3, 4.2.1.4), encoded by MDA3821240.1 or MDA3823252.1.
- Isocitrate ⇌ cis-Aconitate + H2O in the cytosol. isocitrate hydro-lyase (cis-aconitate-forming) (EC 4.2.1.3), encoded by MDA3821240.1 or MDA3823252.1.
- ATP + CoA + Succinate → Succinyl-CoA + ADP + Phosphate in the cytosol. Succinate:CoA ligase (ADP-forming) (EC 6.2.1.5), encoded by MDA3823080.1.
- CoA + 2-Oxoglutarate + 2 Oxidizedferredoxin → CO2 + H+ + Succinyl-CoA + 2 Reducedferredoxin in the cytosol. 2-oxoglutarate:ferredoxin oxidoreductase (decarboxylating) (EC 1.2.7.3), encoded by MDA3823816.1 or MDA3823816.1 or MDA3823817.1.
- 3-Carboxy-1-hydroxypropyl-ThPP + Lipoamide ⇌ S-Succinyldihydrolipoamide + TPP in the cytosol. 3-Carboxy-1-hydroxypropyl-ThPP:lipoamde (EC 1.2.4.2), encoded by MDA3821465.1.
- 2-Oxoglutarate + TPP + H+ → CO2 + 3-Carboxy-1-hydroxypropyl-ThPP in the cytosol. 2-Oxoglutarate:Thiamin diphosphate 2-oxidoreductase(decarboxylating (EC 1.2.4.2), encoded by MDA3821465.1.

Genes: MDA3821465.1, MDA3822586.1, MDA3823080.1, MDA3821240.1, MDA3823252.1, MDA3821017.1, MDA3821109.1, MDA3823816.1, MDA3823817.1

Subsystem: Citrate cycle (TCA cycle)